AGORA 1.03 Ruminococcus albus 7 = DSM 20455: Ubiquinone and other terpenoid-quinone biosynthesis
Organism: Ruminococcus albus 7 = DSM 20455
19 reactions and 3 genes.

- chorismate → 4-hydroxybenzoate + pyruvate in the cytosol. Chorismate pyruvate lyase (EC 4.1.3.40), no gene assigned.
- 4-hydroxybenzoate + all-trans-Octaprenyl diphosphate → 3-Octaprenyl-4-hydroxybenzoate + Diphosphate in the cytosol. Hydroxybenzoate octaprenyltransferase (EC 2.5.1.39), no gene assigned.
- 3-Octaprenyl-4-hydroxybenzoate + H+ → 2-Octaprenylphenol + CO2 in the cytosol. Octaprenyl-hydroxybenzoate decarboxylase (EC 4.1.1.98), no gene assigned.
- 2-Octaprenylphenol + 2 ATP + 3 H2O + NAD+ → 2-Octaprenyl-6-hydroxyphenol + 2 ADP + 3 H+ + NADH + 2 phosphate in the cytosol. 2-Octaprenylphenol hydroxylase (anaerobic), no gene assigned.
- 2-Octaprenyl-6-hydroxyphenol + S-Adenosyl-L-methionine → 2-Octaprenyl-6-methoxyphenol + S-Adenosyl-L-homocysteine + H+ in the cytosol. 2-octaprenyl-6-hydroxyphenol methylase (EC 2.1.1.222), no gene assigned.
- 2-Octaprenyl-6-methoxyphenol + 2 ATP + 3 H2O + NAD+ → 2-Octaprenyl-6-methoxy-1,4-benzoquinol + 2 ADP + 3 H+ + NADH + 2 phosphate in the cytosol. 2-octaprenyl-6-methoxyphenol hydroxylase (anaerobic), no gene assigned.
- 2-Octaprenyl-6-methoxy-1,4-benzoquinol + S-Adenosyl-L-methionine → 2-Octaprenyl-3-methyl-6-methoxy- 1,4-benzoquinol + S-Adenosyl-L-homocysteine + H+ in the cytosol. 2-Octaprenyl-6-methoxy-benzoquinol methylase (EC 2.1.1.201), no gene assigned.
- 2-Octaprenyl-3-methyl-6-methoxy- 1,4-benzoquinol + 2 ATP + 3 H2O + NAD+ → 2-Octaprenyl-3-methyl-5-hydroxy-6-methoxy-1,4-benzoquinol + 2 ADP + 3 H+ + NADH + 2 phosphate in the cytosol. 2-Octaprenyl-3-methyl-6-methoxy-1,4-benzoquinol hydroxylase (anaerobic), no gene assigned.
- 2-Octaprenyl-3-methyl-5-hydroxy-6-methoxy-1,4-benzoquinol + S-Adenosyl-L-methionine → S-Adenosyl-L-homocysteine + H+ + Ubiquinol-8 in the cytosol. 3-Dimethylubiquinonol 3-methyltransferase (EC 2.1.1.64), no gene assigned.
- S-Adenosyl-L-homocysteine + H+ + Menaquinone 7 → 2-Demethylmenaquinone 7 + S-Adenosyl-L-methionine in the cytosol. S-adenosylmethione:2-demthylmenaquinone methyltransferase (menaquinone 7), reversed, encoded by unknown gene.
- 2-Demethylmenaquinone 7 + CO2 + NADH + Diphosphate → 1,4-Dihydroxy-2-naphthoate + all-trans-Heptaprenyl diphosphate + NAD+ in the cytosol. 1,4-dihydroxy-2-naphthoate polyprenyltransferase, encoded by unknown gene.
- 1,4-Dihydroxy-2-naphthoate + H+ + all-trans-Octaprenyl diphosphate → 2-Demethylmenaquinol 8 + CO2 + Diphosphate in the cytosol. 1,4-dihydroxy-2-naphthoate octaprenyltransferase (EC 2.5.1.74), encoded by unknown gene.
- 2-Demethylmenaquinone 8 + S-Adenosyl-L-methionine ⇌ S-Adenosyl-L-homocysteine + H+ + Menaquinone 8 in the cytosol. S-adenosylmethione:2-demthylmenaquinone methyltransferase (menaquinone 8), encoded by g.242552.CDS.994 or g.242552.CDS.194.
- S-Adenosyl-L-methionine + Demethylphylloquinone ⇌ S-Adenosyl-L-homocysteine + H+ + phylloquinone in the cytosol. 2-heptaprenyl-1,4-naphthoquinone methyltransferase (EC 2.1.1.163), encoded by (g.242552.CDS.194 or g.242552.CDS.994) or g.242552.CDS.994.
- 2-Oxoglutarate + H+ + Isochorismate ⇌ 2-Succinyl-6-hydroxy-2,4-cyclohexadiene-1-carboxylate + CO2 + pyruvate in the cytosol. 2 succinyl 6 hydroxy 2 4 cyclohexadiene 1 carboxylate synthase, no gene assigned.
- 2-Succinyl-6-hydroxy-2,4-cyclohexadiene-1-carboxylate → H2O + o-Succinylbenzoate in the cytosol. O-succinylbenzoate-CoA synthase (EC 4.2.1.113), no gene assigned.
- ATP + CoA + o-Succinylbenzoate → AMP + Diphosphate + O-Succinylbenzoyl-CoA in the cytosol. o-succinylbenzoate-CoA ligase (EC 6.2.1.26), no gene assigned.
- O-Succinylbenzoyl-CoA → CoA + 1,4-Dihydroxy-2-naphthoate in the cytosol. naphthoate synthase (EC 4.1.3.36), no gene assigned.
- chorismate ⇌ Isochorismate in the cytosol. isochorismate synthase (EC 5.4.4.2), encoded by g.242552.CDS.1151.